One subsystem of AGORA2 Escherichia coli DEC3B, a genome-scale metabolic model of Escherichia coli DEC3B, version 2.01: 6 reactions and 8 genes.

- L-Carnitinyl-CoA <=> crotonobetainyl-CoA + H2O in the cytosol. Carnityl-CoA dehydratse (EC 4.2.1.149), encoded by BE79_RS00525 or WP_001303785.1. MetaNetX MNXR20191.
- 2,3-Dihydroxybenzoate + ATP + H+ => (2,3-Dihydroxybenzoyl)adenylate + Diphosphate in the cytosol. 2,3-dihydroxybenzoate adenylate synthase (EC 2.7.7.58), encoded by BE79_RS22475. MetaNetX MNXR1543.
- L-Arginyl-Protein + H2O + H+ <=> Ammonium + Protein L-citrulline in the cytosol. Protein arginine iminohydrolase, encoded by BE79_RS22800.
- NADP+ + Protein dithiol <=> H+ + NADPH + Protein disulfide in the cytosol. NADPH protein-disulfide oxidoreductase, encoded by BE79_RS01855. MetaNetX MNXR7442.
- ATP + Dephospho-CoA + H+ <=> Adenine + 2-(5-triphosphoribosyl)-3-dephospho-CoA in the cytosol. triphosphoribosyl-dephospho-CoA synthase, encoded by WP_001295473.1 or BE79_RS10035.
- H2O + Peptide-L-methionine + Oxidized thioredoxin <=> Peptide-L-methionine (R)-S-oxide + Reduced thioredoxin in the cytosol. Peptide-methionine thioredoxin-disulfide S-oxidoreductase, encoded by BE79_RS13940. MetaNetX MNXR85179.

Genes: BE79_RS00525, WP_001303785.1, BE79_RS22475, BE79_RS22800, BE79_RS01855, WP_001295473.1, BE79_RS10035, BE79_RS13940

Subsystem: Others